Eicosanoid metabolism in Homo sapiens
Subsystem of blankName (QuantitativeBiology/ai-hackathon-humangem), a genome-scale metabolic model of Homo sapiens. It holds 60 reactions and 42 genes.

1. Arachidonate: oxygen 12-oxidoreductase (MAR08545), EC 1.13.11.-
   arachidonate + O2 → 12(R)-HPETE  (cytosol)
   Genes: ALOX12B
   KEGG R07038; MetaNetX MNXR95778

2. (13E)-(15S)-11alpha,15-dihydroxy-9-oxoprost-13-enoate:NADP+ 15-oxidoreductase (MAR08546)
   (13E)-11alpha-hydroxy-9,15-dioxoprost-13-enoate + H+ + NADPH ⇌ NADP+ + prostaglandin E1  (cytosol)
   Genes: DHRS4 or CBR1 or CBR3
   Rhea 11636; KEGG R04552; MetaNetX MNXR96490

3. MAR08547
   H2O + leukotriene C4 ⇌ glycine + leukotriene F4  (cytosol)
   Rhea 50743, 50740; MetaNetX MNXR101247

4. MAR08552
   H2O + LTD4 ⇌ glycine + leukotriene E4  (cytosol)
   Rhea 48616; KEGG R05055; MetaNetX MNXR101249

5. MAR08549
   H2O + leukotriene F4 ⇌ glutamate + leukotriene E4  (cytosol)
   KEGG R05207; MetaNetX MNXR100135

6. (7E,9E,11Z,14Z)-(5S,6S)-5,6-Epoxyicosa-7,9,11,14-tetraenoate:glutathione leukotriene-transferase (epoxide-ring-opening) (MAR08550), EC 4.4.1.20
   GSH + leukotriene A4 → leukotriene C4  (endoplasmic reticulum)
   Genes: LTC4S
   Rhea 17619, 17617; KEGG R03059; MetaNetX MNXR101248

7. leukotriene-C4 hydrolase (MAR08548), EC 2.3.2.2
   H2O + leukotriene C4 ⇌ glutamate + LTD4  (endoplasmic reticulum)
   Genes: GGT5 or GGT1 or GGTLC2 or GGT7 or GGTLC1 or GGT6
   Rhea 31563; KEGG R09875; MetaNetX MNXR100134

8. MAR08554, EC 1.14.14.1
   arachidonate + H+ + NADPH + O2 → 12-hydroxy-arachidonate + H2O + NADP+  (endoplasmic reticulum)
   Genes: CYP2F1
   MetaNetX MNXR102289

9. MAR08555, EC 1.14.14.1
   arachidonate + H+ + NADPH + O2 → 18-hydroxy-arachidonate + H2O + NADP+  (endoplasmic reticulum)
   Genes: CYP4F8
   MetaNetX MNXR102293

10. MAR08556, EC 1.14.14.1
   arachidonate + H+ + NADPH + O2 → 10-HETE + H2O + NADP+  (endoplasmic reticulum)
   Genes: CYP4F12
   MetaNetX MNXR102290

11. MAR08557, EC 1.14.99.1
   arachidonate + H+ + NADPH + 2 O2 → H2O + NADP+ + prostaglandin H2  (cytosol)
   Genes: PTGS2 or PTGS1
   MetaNetX MNXR102588

12. MAR08558, EC 1.14.99.1
   arachidonate + H+ + NADPH + 2 O2 → H2O + NADP+ + prostaglandin H2  (endoplasmic reticulum)
   Genes: PTGS2 or PTGS1
   MetaNetX MNXR102588

13. (5Z,13E)-(15S)-9alpha,11alpha-epidioxy-15-hydroxyprosta-5,13- dienoate D-isomerase (MAR08559), EC 5.3.99.2
   prostaglandin D2 ⇌ prostaglandin H2  (endoplasmic reticulum)
   Genes: PTGDS or HPGDS
   Rhea 10603, 10600; KEGG R02266; MetaNetX MNXR102533

14. (5Z,13E)-(15S)-9alpha,11alpha-epidioxy-15-hydroxyprosta-5,13- dienoate E-isomerase (MAR08560), EC 5.3.99.3
   prostaglandin E2 ⇌ prostaglandin H2  (endoplasmic reticulum)
   Genes: PTGES3 or PTGES2 or PTGES
   Rhea 12896, 12893; KEGG R02265; MetaNetX MNXR102534

15. MAR08561
   20-OH-LTB4 + O2 → 20-COOH-LTB4 + H+ + H2O  (endoplasmic reticulum)
   MetaNetX MNXR102299

16. Cytochrome P450 Leukotriene B4 (MAR01575)
   20-OH-LTB4 + NADPH + 1.5 O2 → 20-COOH-LTB4 + 2 H2O + NADP+  (endoplasmic reticulum)
   Evidence: PMID 11160764, 2172735, 3001504
   MetaNetX MNXR102299

17. Phosphatidate Phosphatase (MAR03010), EC 3.1.3.4
   H2O + 1-lyso-2-arachidonoyl-phosphatidate ⇌ Pi + 2-arachidonoylglycerol  (Golgi apparatus)
   Genes: PLPP3
   Evidence: PMID 11641243
   MetaNetX MNXR103600

18. Phosphatidate Phosphatase (MAR03012), EC 3.1.3.4
   H2O + 1-lyso-2-arachidonoyl-phosphatidate ⇌ Pi + 2-arachidonoylglycerol  (endoplasmic reticulum)
   Genes: PLPP3
   Evidence: PMID 11641243
   MetaNetX MNXR103600

19. Prostaglandin-Endoperoxide Synthase (MAR03006), EC 1.14.99.1
   O2 + 2-arachidonoylglycerol → 12-hydroperoxyeicosatetraenoate-glyceryl-ester  (endoplasmic reticulum)
   Genes: PTGS2 or PTGS1
   Evidence: PMID 12244105
   MetaNetX MNXR103599

20. MAR03016
   prostaglandin E2 ⇌ H2O + prostaglandin A2  (mitochondria)
   Evidence: PMID 10200320, 234423
   Rhea 50539, 50536; MetaNetX MNXR103605

21. Glutathione Transferase (MAR03963), EC 2.5.1.18
   GSH + prostaglandin A2 ⇌ S-(PGA2)-glutathione  (mitochondria)
   Genes: MGST1 or GSTZ1 or GSTK1
   Evidence: PMID 9755286
   MetaNetX MNXR103959

22. Long-Chain-Fatty-Acid- Coenzyme A Ligase (MAR03801), EC 6.2.1.3
   6,7-dihydro-5-oxo-12-epi-LTB4 + ATP + CoA → 5-oxo-12(R)-hydroxy-eicosa-(8E,10E,14Z)-trienoyl-CoA + AMP + PPi  (mitochondria)
   Genes: ACSL4 or ACSL3 or ACSL1 or ACSL6 or ACSL5
   Evidence: PMID 9784915
   MetaNetX MNXR103874

23. Long-Chain-Fatty-Acid- Coenzyme A Ligase (MAR03803), EC 6.2.1.3
   6,7-dihydro-5-oxo-12-epi-LTB4 + ATP + CoA → 5-oxo-12(R)-hydroxy-eicosa-(8E,10E,14Z)-trienoyl-CoA + AMP + PPi  (endoplasmic reticulum)
   Genes: ACSL4 or ACSL3 or SLC27A2 or ACSL1 or ACSL6 or ACSL5
   Evidence: PMID 9784915
   MetaNetX MNXR103874

24. Long-Chain-Fatty-Acid- Coenzyme A Ligase (MAR03805), EC 6.2.1.3
   6,7-dihydro-5-oxo-12-epi-LTB4 + ATP + CoA → 5-oxo-12(R)-hydroxy-eicosa-(8E,10E,14Z)-trienoyl-CoA + AMP + PPi  (peroxisome)
   Genes: ACSL4 or ACSL3 or SLC27A2 or ACSL1 or ACSL6 or ACSL5
   Evidence: PMID 9784915
   MetaNetX MNXR103874

25. 3-Hydroxyacyl Coenzyme A Dehydrogenase (MAR03808), EC 1.1.1.35
   NAD+ + 3(S),12(R)-dihydroxy-5-oxo-eicosa-(8E,10E,14Z)-trienoyl-CoA ⇌ H+ + NADH + 3,5-dioxo-12(R)-hydroxy-eicosa-(8E,10E,14Z)-trienoyl-CoA  (cytosol)
   Genes: HSD17B10
   Evidence: PMID 7649996
   MetaNetX MNXR103877

26. Palmitoyl Coenzyme A Hydrolase (MAR03810), EC 3.1.2.2
   H2O + 3-oxo-10(R)-hydroxy-octadeca-(6E,8E,12Z)-trienoyl-CoA ⇌ 3-oxo-10(R)-hydroxy-octadeca-(6E,8E,12Z)-trienoate + CoA + H+  (cytosol)
   Genes: BAAT or ACOT1 or ACOT6
   Evidence: PMID 11673457
   MetaNetX MNXR103878

27. 3-Hydroxyacyl Coenzyme A Dehydrogenase (MAR03812), EC 1.1.1.35
   NAD+ + 3(S),12(S)-dihydroxy-5-oxo-eicosa-(8E,10E,14Z)-trienoyl-CoA ⇌ H+ + NADH + 3,5-dioxo-12(S)-hydroxy-eicosa-(8E,10E,14Z)-trienoyl-CoA  (cytosol)
   Genes: HSD17B10
   Evidence: PMID 7649996
   MetaNetX MNXR103879

28. Palmitoyl Coenzyme A Hydrolase (MAR03814), EC 3.1.2.2
   H2O + 3-oxo-10(S)-hydroxy-octadeca-(6E,8E,12Z)-trienoyl-CoA ⇌ 3-oxo-10(S)-hydroxy-octadeca-(6E,8E,12Z)-trienoate + CoA + H+  (cytosol)
   Genes: BAAT or ACOT1 or ACOT6
   Evidence: PMID 11673457
   MetaNetX MNXR103882

29. MAR03834, EC 1.5.1.29
   prostaglandin J2 ⇌ delta-12-prostaglandin J2  (mitochondria)
   Evidence: PMID 11786541, 8521498
   MetaNetX MNXR103894

30. Glutathione Transferase (MAR03945), EC 2.5.1.18
   GSH + delta-12-prostaglandin J2 ⇌ S-(9-deoxy-delta9,12-PGD2)-glutathione  (mitochondria)
   Genes: MGST1 or GSTZ1 or GSTK1
   Evidence: PMID 9755286
   MetaNetX MNXR103952

31. MAR03836
   prostaglandin J2 ⇌ delta-12-prostaglandin J2  (endoplasmic reticulum)
   Evidence: PMID 11786541, 8521498
   MetaNetX MNXR103894

32. Glutathione Transferase (MAR03961), EC 2.5.1.18
   delta-12-prostaglandin J2 + GSH ⇌ S-(9-deoxy-delta9,12-PGD2)-glutathione  (endoplasmic reticulum)
   Genes: MGST1 or MGST2 or MGST3
   Evidence: PMID 9755286
   MetaNetX MNXR103952

33. Leukotriene-B4 20-Monooxygenase (MAR03840), EC 1.14.13.30
   10,11-dihydro-12-epi-LTB4 + H+ + NADPH + O2 → 20-OH-10,11-dihydro-LTB4 + H2O + NADP+  (cytosol)
   Evidence: PMID 8244977, 9862787
   MetaNetX MNXR103902

34. Leukotriene-B4 20-Monooxygenase (MAR03842), EC 1.14.13.30
   H+ + NADPH + O2 + 10,11-dihydro-12-epi-LTB4 → 20-OH-10,11-dihydro-LTB4 + H2O + NADP+  (endoplasmic reticulum)
   Genes: CYP4F22 or CYP4F2 or CYP4F3
   Evidence: PMID 8244977, 9862787
   MetaNetX MNXR103902

35. Palmitoyl Coenzyme A Hydrolase (MAR03844), EC 3.1.2.2
   H2O + 3(S),10(R)-OH-octadeca-6-trans-4,12-cis-trienoyl-CoA ⇌ CoA + H+ + 3(S),10(R)-OH-octadeca-6-trans-4,12-cis-trienoate  (cytosol)
   Genes: BAAT or ACOT1 or ACOT6
   Evidence: PMID 11673457
   MetaNetX MNXR103908

36. Long-Chain-Fatty-Acid- Coenzyme A Ligase (MAR03846), EC 6.2.1.3
   10,11-dihydro-12-epi-LTB4 + ATP + CoA → 10,11-dihydro-LTB4-CoA + AMP + PPi  (mitochondria)
   Genes: ACSL4 or ACSL3 or ACSL1 or ACSL6 or ACSL5
   Evidence: PMID 9784915
   MetaNetX MNXR103911

37. Long-Chain-Fatty-Acid- Coenzyme A Ligase (MAR03872), EC 6.2.1.3
   ATP + CoA + 10,11-dihydro-12-epi-LTB4 → 10,11-dihydro-LTB4-CoA + AMP + PPi  (endoplasmic reticulum)
   Genes: ACSL4 or ACSL3 or SLC27A2 or ACSL1 or ACSL6 or ACSL5
   Evidence: PMID 9784915
   MetaNetX MNXR103911

38. Long-Chain-Fatty-Acid- Coenzyme A Ligase (MAR03874), EC 6.2.1.3
   10,11-dihydro-12-epi-LTB4 + ATP + CoA → 10,11-dihydro-LTB4-CoA + AMP + PPi  (peroxisome)
   Genes: ACSL4 or ACSL3 or SLC27A2 or ACSL1 or ACSL6 or ACSL5
   Evidence: PMID 9784915
   MetaNetX MNXR103911

39. 3-Hydroxyacyl Coenzyme A Dehydrogenase (MAR03876), EC 1.1.1.35
   NAD+ + 3(S),5(S),12(R)-trihydroxy-eicosa-8-trans-6,14-cis-trienoyl-CoA ⇌ H+ + NADH + 3-oxo-5(S),12(R)-dihydroxy-eicosa-8-trans-6,14-cis-trienoyl-CoA  (cytosol)
   Genes: HSD17B10
   Evidence: PMID 11368003, 9862787
   MetaNetX MNXR103913

40. MAR03878
   3 arachidonate + 5 H+ + 5 O2- → 3 9-peroxy-(5Z,7E,11Z,14Z)-eicosatetraenoate + 4 H2O  (cytosol)
   Evidence: PMID 2123555

41. MAR03880
   3 arachidonate + 5 H+ + 5 O2- → 3 12-peroxy-(5Z,8Z,10E,14Z)-eicosatetraenoate + 4 H2O  (cytosol)
   Evidence: PMID 2123555

42. MAR03882
   4 arachidonate + 5 O2 → 4 8-peroxy-(5Z,9E,11Z,14Z)-eicosatetraenoate + 2 H2O  (cytosol)
   Evidence: PMID 2123555

43. MAR03884
   3 arachidonate + 5 H+ + 5 O2- → 3 11-peroxy-(5Z,8Z,12E,14Z)-eicosatetraenoate + 4 H2O  (cytosol)
   Evidence: PMID 2123555

44. MAR03898, EC 3.1.2.2
   15(S)-HPETE ⇌ 15(S)-HEPE + H2O  (cytosol)
   Evidence: PMID 11034610
   MetaNetX MNXR103924

45. Arachidonate 5-Lipoxygenase (MAR03900), EC 1.13.11.34
   O2 + (18R)-HEPE → H2O + 5,6-epoxy,(18R)-HEPE  (nucleus)
   Genes: ALOX5
   Evidence: PMID 11034610
   MetaNetX MNXR103936

46. Glutathione Transferase (MAR03938), EC 2.5.1.18
   GSH + 9-deoxy-delta12-PGD2 ⇌ S-(9-deoxy-delta12-PGD2)-glutathione  (mitochondria)
   Genes: MGST1 or GSTZ1 or GSTK1
   Evidence: PMID 9755286
   MetaNetX MNXR103950

47. Glutathione Transferase (MAR03942), EC 2.5.1.18
   GSH + prostaglandin J2 ⇌ S-(PGJ2)-glutathione  (mitochondria)
   Genes: MGST1 or GSTZ1 or GSTK1
   Evidence: PMID 9755286
   MetaNetX MNXR103951

48. Glutathione Transferase (MAR03943), EC 2.5.1.18
   GSH + prostaglandin J2 ⇌ S-(PGJ2)-glutathione  (endoplasmic reticulum)
   Genes: MGST1 or MGST2 or MGST3
   Evidence: PMID 9755286
   MetaNetX MNXR103951

49. MAR03962, EC 1.13.11.34
   2 H+ + prostaglandin D2 ⇌ H2O + 9-deoxy-delta12-PGD2  (endoplasmic reticulum)
   Evidence: PMID 9755286
   MetaNetX MNXR103953

50. Glutathione Transferase (MAR03941), EC 2.5.1.18
   GSH + 9-deoxy-delta12-PGD2 ⇌ S-(9-deoxy-delta12-PGD2)-glutathione  (endoplasmic reticulum)
   Genes: MGST1 or MGST2 or MGST3
   Evidence: PMID 9755286
   MetaNetX MNXR103950

51. Glutathione Transferase (MAR03973), EC 2.5.1.18
   GSH + prostaglandin A2 ⇌ S-(PGA2)-glutathione  (endoplasmic reticulum)
   Genes: MGST1 or MGST2 or MGST3
   Evidence: PMID 9755286
   MetaNetX MNXR103959

52. Glutathione Transferase (MAR03976), EC 2.5.1.18
   GSH + prostaglandin A1 ⇌ S-(PGA1)-glutathione  (mitochondria)
   Genes: MGST1 or GSTZ1 or GSTK1
   Evidence: PMID 9755286
   MetaNetX MNXR103961

53. Glutathione Transferase (MAR03978), EC 2.5.1.18
   GSH + prostaglandin A1 ⇌ S-(PGA1)-glutathione  (endoplasmic reticulum)
   Genes: MGST1 or MGST2 or MGST3
   Evidence: PMID 9755286
   MetaNetX MNXR103961

54. Palmitoyl Coenzyme A Hydrolase (MAR03981), EC 3.1.2.2
   H2O + 18-CoA-18-oxo-dinor-LTB4 ⇌ CoA + H+ + omega-carboxy-trinor-LTB4  (cytosol)
   Genes: BAAT or ACOT1 or ACOT6
   Evidence: PMID 11673457
   MetaNetX MNXR103963

55. 3-Hydroxyacyl Coenzyme A Dehydrogenase (MAR03983), EC 1.1.1.35
   NAD+ + 20-CoA-20-oxo-18r-hydroxy-LTB4 ⇌ H+ + NADH + 18,20-dioxo-20-CoA-LTB4  (cytosol)
   Genes: HSD17B10
   Evidence: PMID 12054595
   MetaNetX MNXR103967

56. Prostaglandin-E Synthase (MAR03985), EC 5.3.99.3
   prostaglandin H1 ⇌ prostaglandin E1  (nucleus)
   Genes: PTGES3
   Evidence: PMID 9115911, 9732298
   Rhea 50439, 50436

57. Carbonyl Reductase (NADPH) (MAR03990), EC 1.1.1.184
   H+ + NADPH + 12-oxo-20-carboxy-LTB4 ⇌ NADP+ + 12-oxo-10,11-dihydro-20-COOH-LTB4  (mitochondria)
   Genes: DHRS4
   Evidence: PMID 8244977, 9862787
   MetaNetX MNXR103986

58. Carbonyl Reductase (NADPH) (MAR03994), EC 1.1.1.184
   H+ + NADPH + 12-oxo-20-carboxy-LTB4 ⇌ NADP+ + 12-oxo-10,11-dihydro-20-COOH-LTB4  (peroxisome)
   Genes: DHRS4
   Evidence: PMID 8244977, 9862787
   MetaNetX MNXR103986

59. Formation of 15-Keto-Prostaglandin F2A (MAR09934), EC 1.1.1.141, 1.1.1.196
   NAD+ + prostaglandin F2alpha ⇌ H+ + NADH + 15-Keto-Prostaglandin F2A  (cytosol)
   Genes: HPGD
   Evidence: PMID 21962087

60. Formation of Thromboxane B2 (MAR10406)
   H2O + thromboxane A2 ⇌ thromboxane B2  (cytosol)
   Evidence: PMID 21962087
   MetaNetX MNXR104982

Genes: ALOX12B, DHRS4, CBR1, CBR3, GGT5, GGT1, GGTLC2, GGT7, GGTLC1, GGT6, LTC4S, CYP2F1, CYP4F8, CYP4F12, PTGS2, PTGS1, PTGDS, HPGDS, PTGES3, PTGES2, PTGES, PLPP3, ACSL4, ACSL3, ACSL1, ACSL6, ACSL5, SLC27A2, HSD17B10, BAAT, ACOT1, ACOT6, CYP4F22, CYP4F2, CYP4F3, ALOX5, MGST1, GSTZ1, GSTK1, MGST2, MGST3, HPGD